One subsystem of Lactobacillus delbrueckii subsp. lactis DSM 20072 (Tjmoutinho/Lactobacillus), a genome-scale metabolic model of Lactobacillus delbrueckii subsp. lactis DSM 20072: 5 reactions and 2 genes.
The model file names no subsystems; reactions are grouped by the subsystem or pathway that their identifiers have in BiGG, VMH, KEGG or MetaCyc, so a group may be only a fragment of its pathway.

1. 5-Hydroxykynurenamine decarboxy-lyase, EC 4.1.1.28
   CO2 + 5-Hydroxykynurenamine <-> H+ + 5-Hydroxykynurenine  (cytosol)
   Genes: 888027_._6_._peg_._1244

2. L-Tryptophan decarboxy-lyase, EC 4.1.1.105, 4.1.1.28
   L-Tryptophan + H+ -> CO2 + Tryptamine  (cytosol)
   Genes: 888027_._6_._peg_._1244

3. rxn03366, EC 1.2.1.-
   H2O + NADP + 5-(2'-Formylethyl)-4,6-dihydroxypicolinate <-> NADPH + 2 H+ + 5-(2'-Carboxyethyl)-4,6-dihydroxypicolinate  (cytosol)
   Genes: 888027_._6_._peg_._535

4. rxn03365, EC 1.2.1.-
   H2O + NAD + 5-(2'-Formylethyl)-4,6-dihydroxypicolinate <-> NADH + 2 H+ + 5-(2'-Carboxyethyl)-4,6-dihydroxypicolinate  (cytosol)
   Genes: 888027_._6_._peg_._535

5. 5-Hydroxy-L-tryptophan decarboxy-lyase, EC 4.1.1.28
   H+ + 5-Hydroxy-L-tryptophan <-> CO2 + Serotonin  (cytosol)
   Genes: 888027_._6_._peg_._1244

Genes: 888027_._6_._peg_._1244, 888027_._6_._peg_._535

Subsystem: Tryptophan metabolism